LPL_RA9 (Devlin-Moyer/macaw): Entner-Doudoroff pathway II (non-phosphorylative)
Organism: Lactiplantibacillus plantarum WCFS1
3 reactions and 4 genes.

- ATP + D-glycerate → 2-phospho-D-glycerate + ADP + H+ in the system. glycerate 2-kinase (EC 2.7.1.165), encoded by lp_3266.
- 2-phospho-D-glycerate ⇌ phosphoenolpyruvate + H2O in the system. enolase;phosphoglycerate enolase;phosphopyruvate hydratase (EC 4.2.1.11), encoded by lp_0792 or lp_1920.
- ADP + phosphoenolpyruvate + H+ → ATP + pyruvate in the system. pyruvate kinase (EC 2.7.1.40), encoded by lp_1897.